Reactions with no subsystem in an organism or community that the file does not name (part 11 of 11)
Subsystem of The Consensus Genome-Scale Metabolic Model of Yeast (rpazuki/Organisms-Of-Interest), a genome-scale metabolic model of an organism or community that the file does not name. It holds 2073 reactions and 842 genes.

reaction | equation | compartment | EC | gene rule | PMID
4-Coumarate:CoA ligase (AMP-forming) | ATP + CoA + trans-4-coumarate → AMP + diphosphate + 4-coumaroyl-CoA | cytoplasm | 6.2.1.12 | Fusarium_graminearum@Seq_10562 or Fusarium_graminearum@Seq_13282 or Fusarium_graminearum@Seq_2559 or Fusarium_graminearum@Seq_316 or Fusarium_graminearum@Seq_3776 or Fusarium_graminearum@Seq_5207 or Fusarium_graminearum@Seq_5492 or Fusarium_graminearum@Seq_78 or Fusarium_graminearum@Seq_9323 | -
4-Hydroxycinnamyl aldehyde:DP+ oxidoreductase (CoA-hydroxycinnamoylating) | H+ + NADPH + 4-coumaroyl-CoA → CoA + NADP(+) + (E)-4-coumaraldehyde | cytoplasm | 1.2.1.44 | Fusarium_graminearum@Seq_9545 | -
Ferulate:CoA ligase (AMP-forming) | ATP + CoA + ferulate → AMP + diphosphate + feruloyl-CoA | cytoplasm | 6.2.1.12, 6.2.1.34 | Fusarium_graminearum@Seq_10562 or Fusarium_graminearum@Seq_13282 or Fusarium_graminearum@Seq_2559 or Fusarium_graminearum@Seq_316 or Fusarium_graminearum@Seq_3776 or Fusarium_graminearum@Seq_5207 or Fusarium_graminearum@Seq_5492 or Fusarium_graminearum@Seq_78 or Fusarium_graminearum@Seq_9323 | -
Sinapate:CoA ligase (AMP-forming) | ATP + CoA + sinapate → AMP + diphosphate + sinapoyl-CoA | cytoplasm | 6.2.1.12 | Fusarium_graminearum@Seq_10562 or Fusarium_graminearum@Seq_13282 or Fusarium_graminearum@Seq_2559 or Fusarium_graminearum@Seq_316 or Fusarium_graminearum@Seq_3776 or Fusarium_graminearum@Seq_5207 or Fusarium_graminearum@Seq_5492 or Fusarium_graminearum@Seq_78 or Fusarium_graminearum@Seq_9323 | -
4-coumarate:CoA ligase (AMP-forming) | ATP + CoA + 5-hydroxyferulic acid → AMP + diphosphate + 5-hydroxyferuloyl-CoA | cytoplasm | 6.2.1.12 | Fusarium_graminearum@Seq_10562 or Fusarium_graminearum@Seq_13282 or Fusarium_graminearum@Seq_2559 or Fusarium_graminearum@Seq_316 or Fusarium_graminearum@Seq_3776 or Fusarium_graminearum@Seq_5207 or Fusarium_graminearum@Seq_5492 or Fusarium_graminearum@Seq_78 or Fusarium_graminearum@Seq_9323 | -
R06180 | NAD + (2R,3R)-tartrate ⇌ H+ + NADH + dihydroxyfumarate(2-) | cytoplasm | 1.1.1.93 | Fusarium_graminearum@Seq_9858 or Fusarium_graminearum@Seq_4824 | -
N-Acetyl-D-glucosamine-6-phosphate amidohydrolase | H2O + N-acetyl-D-glucosamine 6-phosphate → acetate + D-glucosamine 6-phosphate | cytoplasm | 3.5.1.25 | Fusarium_graminearum@Seq_9348 | -
D-glucosamine-6-phosphate aminohydrolase (ketol isomerizing);D-glucosamine-6-phosphate ketol-isomerase(deaminating) | ammonium + D-fructofuranose 6-phosphate ⇌ H2O + D-glucosamine 6-phosphate | cytoplasm | 4.1.2.22, 4.1.2.9 | Fusarium_graminearum@Seq_7872 or Fusarium_graminearum@Seq_9538 | -
sarcosine:oxygen oxidoreductase (demethylating) | H2O + oxygen + sarcosine → formaldehyde + hydrogen peroxide + L-glycine | cytoplasm | 1.5.3.1 | Fusarium_graminearum@Seq_11019 or Fusarium_graminearum@Seq_11372 or Fusarium_graminearum@Seq_1641 or Fusarium_graminearum@Seq_1915 or Fusarium_graminearum@Seq_206 or Fusarium_graminearum@Seq_244 or Fusarium_graminearum@Seq_4875 or Fusarium_graminearum@Seq_7267 or Fusarium_graminearum@Seq_7995 or Fusarium_graminearum@Seq_8031 or Fusarium_graminearum@Seq_9926 | -
1-aminocyclopropane-1-carboxylate aminohydrolase (isomerizing);1-aminocyclopropane-1-carboxylate endolyase (deaminating) | H2O + 1-aminocyclopropane-1-carboxylate → 2-oxobutanoate + ammonium | cytoplasm | 3.5.99.7 | Fusarium_graminearum@Seq_1844 or Lachancea_cidri@Seq_4661 | -
"4-[(1R)-2-Amino-1-hydroxyethyl]-1,2-benzenediol:oxygen oxidoreductase(deaminating)(flavin-containing)" | H2O + oxygen + (R)-noradrenaline → ammonium + hydrogen peroxide + 3,4-dihydroxymandelaldehyde | cytoplasm | 1.4.3.4 | Fusarium_graminearum@Seq_8751 or Fusarium_graminearum@Seq_2075 or Fusarium_graminearum@Seq_28 or Fusarium_graminearum@Seq_5103 | -
"4-[(1R)-1-Hydroxy-2-(methylamino)ethyl]-1,2-benzenediol:oxygen oxidoreductase(deaminating)(flavin-containing)" | H2O + oxygen + (R)-adrenaline → hydrogen peroxide + 3,4-dihydroxymandelaldehyde + methylamine | cytoplasm | 1.4.3.4 | Fusarium_graminearum@Seq_8751 or Fusarium_graminearum@Seq_2075 or Fusarium_graminearum@Seq_28 or Fusarium_graminearum@Seq_5103 | -
D-xylulose 5-phosphate D-glyceraldehyde-3-phosphate-lyase (adding phosphate;acetyl-phosphate-forming) | D-xylulose 5-phosphate + phosphate → glyceraldehyde 3-phosphate + H2O + acetyl phosphate | cytoplasm | 4.1.2.9 | Fusarium_graminearum@Seq_11195 or Fusarium_graminearum@Seq_5404 | -
Palmitoyl-CoA:retinol O-acyltransferase | palmitoyl-CoA + all-trans-retinol → CoA + all-trans-retinyl hexadecanoate | cytoplasm | 2.3.1.76 | Fusarium_graminearum@Seq_2541 | -
UDP-glucose:D+ 6-oxidoreductase | H2O + 2 NAD + UDP-D-glucose → 3 H+ + 2 NADH + UDP-alpha-D-glucuronate | cytoplasm | 1.1.1.22 | Fusarium_graminearum@Seq_11995 | -
UDP-glucuronate glucuronohydrolase | H2O + UDP-alpha-D-glucuronate → H+ + UDP + D-glucuronate | cytoplasm | 2.4.1.17 | Xylona_heveae@Seq_3486 | -
R07658 | NAD + UDP-alpha-D-glucuronate → CO2 + NADH + UDP-beta-L-threo-pentopyranos-4-ulose | cytoplasm | 1.1.1.305 | Fusarium_graminearum@Seq_10391 | -
DPH:D+ oxidoreductase | NAD + NADPH → NADH + NADP(+) | cytoplasm | 1.6.1.1, 1.6.1.2, 1.6.1.3 | Fusarium_graminearum@Seq_5471 | -
5-Hydroxy-L-tryptophan decarboxy-lyase | H+ + 5-hydroxy-L-tryptophan → CO2 + serotonin | cytoplasm | 4.1.1.28 | Fusarium_graminearum@Seq_13318 or Fusarium_graminearum@Seq_3289 or Fusarium_graminearum@Seq_7817 | -
5-Hydroxytryptamine:oxygen oxidoreductase(deaminating)(flavin-containing) | H2O + oxygen + serotonin → ammonium + hydrogen peroxide + 5-Hydroxyindoleacetaldehyde | cytoplasm | 1.4.3.4 | Fusarium_graminearum@Seq_8751 or Fusarium_graminearum@Seq_2075 or Fusarium_graminearum@Seq_28 or Fusarium_graminearum@Seq_5103 | -
5-Hydroxyindoleacetaldehyde:NAD+ oxidoreductase | H2O + NAD + 5-Hydroxyindoleacetaldehyde ⇌ H+ + NADH + 5-Hydroxyindoleacetate | cytoplasm | 1.2.1.3 | YMR110C | -
5-hydroxyindoleacetaldehyde:oxygen oxidoreductase | H2O + oxygen + 5-Hydroxyindoleacetaldehyde → H+ + hydrogen peroxide + 5-Hydroxyindoleacetate | cytoplasm | 1.2.4.4 | Fusarium_graminearum@Seq_7445 | -
(S)-3-hydroxy-3-methylglutaryl-CoA acetoacetate-lyase (acetyl-CoA-forming) | (S)-3-hydroxy-3-methylglutaryl-CoA → acetyl-CoA + acetoacetate | cytoplasm | 4.1.3.4 | Fusarium_graminearum@Seq_8664 | -
5alpha-Cholest-7-en-3beta-ol delta7-delta8-isomerase | 5alpha-cholest-8-en-3beta-ol → 5alpha-cholest-7-en-3beta-ol | cytoplasm | 5.3.3.1, 5.3.3.5 | Fusarium_graminearum@Seq_9150 or Fusarium_graminearum@Seq_9386 or Fusarium_graminearum@Seq_4464 | -
hexanoyl-[acp]:D+ trans-2-oxidoreductase | H+ + NADH + trans-hex-2-enoyl-ACP → NAD + hexanoyl-ACP | cytoplasm | 1.3.1.9, 2.3.1.-, 2.3.1.86 | Fusarium_graminearum@Seq_7238 | -
"D-Glucono-1,5-lactone lactonohydrolase" | H2O + D-glucono-1,5-lactone → H+ + D-gluconate | cytoplasm | 3.1.1.17 | Fusarium_graminearum@Seq_2320 or Fusarium_graminearum@Seq_6801 | -
"salicylate,DH:oxygen oxidoreductase (1-hydroxylating, decarboxylating)" | 2 H+ + NADH + oxygen + salicylate → CO2 + H2O + NAD + catechol | cytoplasm | 1.14.13.1 | Fusarium_graminearum@Seq_10198 or Fusarium_graminearum@Seq_10957 or Fusarium_graminearum@Seq_11004 or Fusarium_graminearum@Seq_11492 or Fusarium_graminearum@Seq_1195 or Fusarium_graminearum@Seq_12566 or Fusarium_graminearum@Seq_1796 or Fusarium_graminearum@Seq_275 or Fusarium_graminearum@Seq_3888 or Fusarium_graminearum@Seq_6007 or Fusarium_graminearum@Seq_7251 or Fusarium_graminearum@Seq_8037 or Fusarium_graminearum@Seq_8220 or Fusarium_graminearum@Seq_8838 or Fusarium_graminearum@Seq_9310 or Fusarium_graminearum@Seq_9594 | -
"ent-kaur-16-ene,[reduced DPH---hemoprotein reductase]:oxygen oxidoreductase (hydroxylating)" | H+ + NADPH + oxygen + ent-kaur-16-ene → H2O + NADP(+) + Kaur-16-en-18-ol | cytoplasm | 1.14.13.78 | Fusarium_graminearum@Seq_10270 or Fusarium_graminearum@Seq_12462 or Fusarium_graminearum@Seq_4546 or Fusarium_graminearum@Seq_4986 or Fusarium_graminearum@Seq_6440 or Fusarium_graminearum@Seq_7120 or Fusarium_graminearum@Seq_714 or Fusarium_graminearum@Seq_8050 or Fusarium_graminearum@Seq_8229 or Fusarium_graminearum@Seq_8303 or Fusarium_graminearum@Seq_9032 or Fusarium_graminearum@Seq_9660 | -
"ent-Kaur-16-ene,[reduced DPH---hemoprotein reductase]:oxygen oxidoreductase (hydroxylating)" | H+ + NADPH + oxygen + Kaur-16-en-18-ol → 2 H2O + NADP(+) + Kaur-16-en-18-al | cytoplasm | 1.14.13.78 | Fusarium_graminearum@Seq_10270 or Fusarium_graminearum@Seq_12462 or Fusarium_graminearum@Seq_4546 or Fusarium_graminearum@Seq_4986 or Fusarium_graminearum@Seq_6440 or Fusarium_graminearum@Seq_7120 or Fusarium_graminearum@Seq_714 or Fusarium_graminearum@Seq_8050 or Fusarium_graminearum@Seq_8229 or Fusarium_graminearum@Seq_8303 or Fusarium_graminearum@Seq_9032 or Fusarium_graminearum@Seq_9660 | -
"ent-Kaur-16-ene,[reduced DPH---hemoprotein reductase]:oxygen oxidoreductase (hydroxylating)" | NADPH + oxygen + Kaur-16-en-18-al → H2O + NADP(+) + ent-kaur-16-en-19-oate | cytoplasm | 1.14.13.78 | Fusarium_graminearum@Seq_10270 or Fusarium_graminearum@Seq_12462 or Fusarium_graminearum@Seq_4546 or Fusarium_graminearum@Seq_4986 or Fusarium_graminearum@Seq_6440 or Fusarium_graminearum@Seq_7120 or Fusarium_graminearum@Seq_714 or Fusarium_graminearum@Seq_8050 or Fusarium_graminearum@Seq_8229 or Fusarium_graminearum@Seq_8303 or Fusarium_graminearum@Seq_9032 or Fusarium_graminearum@Seq_9660 | -
4-amino-5-aminomethyl-2-methylpyrimidine aminohydrolase | H2O + 4-amino-5-aminomethyl-2-methylpyrimidine → 4-amino-5-hydroxymethyl-2-methylpyrimidine + ammonium | cytoplasm | 3.5.99.-, 3.5.99.2 | Fusarium_graminearum@Seq_22 | -
"Cyclohexanone,DPH:oxygen oxidoreductase (6-hydroxylating 1,2-lactonizing)" | H+ + NADPH + oxygen + cyclohexanone → H2O + NADP(+) + hexano-6-lactone | cytoplasm | 1.14.13.22 | Fusarium_graminearum@Seq_1611 or Fusarium_graminearum@Seq_3140 or Fusarium_graminearum@Seq_45 or Fusarium_graminearum@Seq_5706 or Fusarium_graminearum@Seq_6183 or Fusarium_graminearum@Seq_6628 or Fusarium_graminearum@Seq_8652 or Fusarium_graminearum@Seq_9882 | -
epsilon-Caprolactone lactonohydrolase | H2O + hexano-6-lactone → H+ + 6-hydroxyhexanoate | cytoplasm | 3.1.1.17, 3.1.1.83 | Fusarium_graminearum@Seq_2320 or Fusarium_graminearum@Seq_6801 | -
"Sedoheptulose 1,7-bisphosphate 1-phosphohydrolase" | H2O + sedoheptulose 1,7-bisphosphate → phosphate + sedoheptulose 7-phosphate | cytoplasm | 3.1.3.11, 3.1.3.37 | Fusarium_graminearum@Seq_3463 | -
MNXR113707 | 10,11-epoxy-3-geranylgeranylindole → emindole-SB | cytoplasm | - | Fusarium_graminearum@Seq_1859 or Fusarium_graminearum@Seq_5540 | -
"emindole-SB,DPH:oxygen oxidoreductase (14,15-epoxidizing)" | H+ + NADPH + oxygen + emindole-SB → H2O + NADP(+) + 14,15-epoxyemindole-SB | cytoplasm | 1.14.13.- | Fusarium_graminearum@Seq_10570 or Fusarium_graminearum@Seq_2065 or Fusarium_graminearum@Seq_4598 or Fusarium_graminearum@Seq_5913 or Fusarium_graminearum@Seq_6381 or Fusarium_graminearum@Seq_8871 or Fusarium_graminearum@Seq_9233 | -
MNXR113708 | 14,15-epoxyemindole-SB → paspaline | cytoplasm | - | Fusarium_graminearum@Seq_1859 or Fusarium_graminearum@Seq_5540 | -
"Gentisate:oxygen 1,2-oxidoreductase (decyclizing)" | oxygen + 2,5-dihydroxybenzoate → H+ + 3-maleylpyruvate | cytoplasm | 1.13.11.4 | Fusarium_graminearum@Seq_11005 or Fusarium_graminearum@Seq_11389 | -
"(1'S,5'S)-hydroxyaverantin:D+ oxidoreductase" | NAD + (1'S,5'S)-5'-hydroxyaverantin → H+ + NADH + (S)-5'-oxoaverantin | cytoplasm | 1.1.1.352 | Fusarium_graminearum@Seq_6072 | -
"5'-oxoaverantin hydro-lyase [(1'S,5'S)-averufin forming]" | H+ + (S)-5'-oxoaverantin → H2O + (1'S,5'S)-averufin | cytoplasm | 4.2.1.142 | Fusarium_graminearum@Seq_5371 | -
"(1'S,5'R)-hydroxyaverantin:D+ oxidoreductase" | NAD + (1'S,5'R)-5'-hydroxyaverantin → 2 H+ + NADH + (S)-5'-oxoaverantin | cytoplasm | 1.1.1.352 | Fusarium_graminearum@Seq_6072 | -
carotenoid beta-end group lyase (decyclizing) | lycopene → gamma-carotene | cytoplasm | 5.5.1.19 | Fusarium_graminearum@Seq_12889 | -
carotenoid beta-end group lyase (decyclizing) | gamma-carotene → all-trans-beta-carotene | cytoplasm | 5.5.1.19 | Fusarium_graminearum@Seq_12889 | -
"beta-carotene:oxygen 15,15'-oxidoreductase (bond-cleaving)" | oxygen + all-trans-beta-carotene → 2 all-trans-retinal | cytoplasm | 1.13.11.63, 1.14.99.36 | Fusarium_graminearum@Seq_9013 | -
"beta-carotene,reduced ferredoxin [iron-sulfur] cluster:oxygen 3-oxidoreductase" | H+ + NADH + oxygen + all-trans-beta-carotene → H2O + NAD + beta-cryptoxanthin | cytoplasm | 1.14.13.129 | Fusarium_graminearum@Seq_12232 | -
lycopene cyclase | all-trans-3,4-didehydrolycopene → torulene | cytoplasm | 5.5.1.19 | Fusarium_graminearum@Seq_12889 | -
"torulene:oxygen 4',5'-oxidoreductase (bond-cleaving)" | oxygen + torulene → 3-methyl-2-butenal + 4'-apo-beta-carotenal | cytoplasm | 1.13.11.59 | Fusarium_graminearum@Seq_9013 | -
L-rhamnofuranose:D+ 1-oxidoreductase | NAD + L-rhamnofuranose ⇌ H+ + NADH + L-rhamnono-1,4-lactone | cytoplasm | 1.1.1.173 | Fusarium_graminearum@Seq_8991 | -
"L-rhamno-1,4-lactone lactonohydrolase" | H2O + L-rhamnono-1,4-lactone → H+ + L-rhamnonate | cytoplasm | 3.1.1.65 | Fusarium_graminearum@Seq_13010 | -
L-Rhamnonate hydro-lyase | L-rhamnonate → H2O + 2-dehydro-3-deoxy-L-rhamnonate | cytoplasm | 4.2.1.90 | Fusarium_graminearum@Seq_8991 or Fusarium_graminearum@Seq_8141 | -
cis-Aconitate carboxy-lyase | cis-aconitate + H+ → CO2 + itaconate | cytoplasm | 4.1.1.6 | Fusarium_graminearum@Seq_11152 or Fusarium_graminearum@Seq_4719 | -
formamide hydro-lyase (cyanide-forming) | H2O + hydrogen cyanide → formamide | cytoplasm | 4.2.1.66 | Fusarium_graminearum@Seq_7091 or Fusarium_graminearum@Seq_12238 | -
Formamide amidohydrolase | H2O + formamide → ammonium + formate | cytoplasm | 3.5.1.49 | Fusarium_graminearum@Seq_4506 | -
"trans,trans-farnesyl-diphosphate diphosphate-lyase (cyclizing, trichodiene-forming)" | farnesyl diphosphate → diphosphate + trichodiene | cytoplasm | 4.2.3.6 | Fusarium_graminearum@Seq_7498 | -
MNXR120594 | H+ + NADPH + oxygen + trichodiene → H2O + NADP(+) + 2-hydroxytrichodiene | cytoplasm | - | Fusarium_graminearum@Seq_1076 or Fusarium_graminearum@Seq_9505 | -
MNXR120595 | H+ + NADPH + oxygen + 2-hydroxytrichodiene → H2O + NADP(+) + 12,13-epoxy-9,10-trichoene-2-ol | cytoplasm | - | Fusarium_graminearum@Seq_1076 or Fusarium_graminearum@Seq_9505 | -
MNXR120596 | H+ + NADPH + oxygen + 12,13-epoxy-9,10-trichoene-2-ol → H2O + NADP(+) + isotrichodiol | cytoplasm | - | Fusarium_graminearum@Seq_1076 or Fusarium_graminearum@Seq_9505 | -
"UDP-glucose 4,6-hydro-lyase (UDP-4-dehydro-6-deoxy-D-glucose-forming)" | UDP-D-glucose → H2O + UDP-4-dehydro-6-deoxy-alpha-D-glucose | cytoplasm | 4.2.1.76 | Fusarium_graminearum@Seq_11838 | -
"UDP-4-dehydro-6-deoxy-glucose 3,5-epimerase" | UDP-4-dehydro-6-deoxy-alpha-D-glucose ⇌ UDP-4-keto-rhamnose | cytoplasm | 3.5.99.6 | Fusarium_graminearum@Seq_11858 | -
palmitoyl-CoA hydrolase | H2O + palmitoyl-CoA → CoA + H+ + palmitate | cytoplasm | 3.1.2.2, 3.1.2.22 | Fusarium_graminearum@Seq_4793 | -
Arachidonate:oxygen 5-oxidoreductase | oxygen + (5Z,8Z,11Z,14Z)-eicosatetraenoate → (5S)-hydroperoxy-(6E,8Z,11Z,14Z)-eicosatetraenoate | cytoplasm | 1.13.11.34 | Fusarium_graminearum@Seq_5229 | -
arachidonate:oxygen 5-oxidoreductase | (5S)-hydroperoxy-(6E,8Z,11Z,14Z)-eicosatetraenoate → H2O + leukotriene A4 | cytoplasm | 1.13.11.34 | Fusarium_graminearum@Seq_5229 | -
leukotriene A4 hydrolase | H2O + leukotriene A4 ⇌ (5S,6S)-di-HETE | cytoplasm | 3.3.2.6 | YNL045W | 11601994
leukotriene A4 hydrolase | H2O + leukotriene A4 ⇌ Delta(6)-trans,Delta(8)-cis-leukotriene B4 | cytoplasm | 3.3.2.6 | YNL045W | 11601994
leukotriene A4 hydrolase | H2O + leukotriene A4 ⇌ leukotriene B4 | cytoplasm | 3.3.2.6 | YNL045W | 11601994
4-Carboxymethylenebut-2-en-4-olide lactonohydrolase | H2O + 4-carboxylatomethylenebut-2-en-4-olide → H+ + maleylacetate | cytoplasm | 3.1.1.45 | Fusarium_graminearum@Seq_1497 or Fusarium_graminearum@Seq_6448 | -
4-carboxymethylenebut-2-en-4-olide lactonohydrolase | H2O + trans-4-carboxymethylenebut-2-en-4-olide → H+ + maleylacetate | cytoplasm | 3.1.1.45 | Fusarium_graminearum@Seq_1497 or Fusarium_graminearum@Seq_6448 | -
"beta-cryptoxanthin,reduced ferredoxin [iron-sulfur] cluster:oxygen 3-oxidoreductase" | H2O + NAD + all-trans-zeaxanthin → H+ + NADH + oxygen + beta-cryptoxanthin | cytoplasm | 1.14.13.129 | Fusarium_graminearum@Seq_12232 | -
Arachidonate 5-lipoxygenase | oxygen + (5Z,8Z,11Z,14Z)-eicosatetraenoate → H2O + leukotriene A4 | cytoplasm | 1.13.11.34 | Fusarium_graminearum@Seq_5229 | -
"8-O-methylsterigmatocystin,[reduced DPH---hemoprotein reductase]:oxygen oxidoreductase (aflatoxin-B forming)" | 2 H+ + 2 NADPH + 2 oxygen + 8-O-methylsterigmatocystin → CO2 + H2O + 2 NADP(+) + methanol + aflatoxin B1 | cytoplasm | 1.14.13.175 | Fusarium_graminearum@Seq_3536 or Fusarium_graminearum@Seq_5397 or Fusarium_graminearum@Seq_3909 | -
R09408 | H+ + NADPH + oxygen + aflatoxin B1 → H2O + NADP(+) + aflatoxin B1 exo-8,9-epoxide | cytoplasm | 1.2.1.10, 1.2.1.57, 1.2.1.87 | Fusarium_graminearum@Seq_3391 or Fusarium_graminearum@Seq_3680 or Fusarium_graminearum@Seq_5208 or Fusarium_graminearum@Seq_5864 or Fusarium_graminearum@Seq_8792 | -
versiconol acetate O-acetylhydrolase | H2O + (3S)-versiconol acetate → acetate + H+ + (S)-versiconol | cytoplasm | 3.1.1.94 | Fusarium_graminearum@Seq_2744 | -
versiconal-hemiacetal-acetate O-acetylhydrolase | H2O + (2S,3S)-versiconal hemiacetal acetate → acetate + H+ + (2S-3S)-versiconal hemiacetal | cytoplasm | 3.1.1.94 | Fusarium_graminearum@Seq_2744 | -
versiconal hydro-lyase (versicolorin-B forming) | (2S-3S)-versiconal hemiacetal → H2O + versicolorin B | cytoplasm | 4.2.1.143 | Fusarium_graminearum@Seq_5371 | -
MNXR116005 | NAD + L-iditol ⇌ H+ + NADH + keto-L-sorbose | cytoplasm | 1.1.1.14 | Fusarium_graminearum@Seq_1191 or Fusarium_graminearum@Seq_3046 | -
MNXR113714 | H+ + NADPH + oxygen + 13-desoxypaxilline → 2 H2O + NADP(+) + paspalicine | cytoplasm | - | Fusarium_graminearum@Seq_8050 | -
4-Guanidinobutanoate amidinohydrolase | 4-guanidinobutanoic acid + H2O → gamma-aminobutyrate + urea | cytoplasm | 3.5.3.7 | Fusarium_graminearum@Seq_747 or Fusarium_graminearum@Seq_2441 | -
MNXR119473 | H+ + NADPH + oxygen + fusicocca-2,10(14)-diene → H2O + NADP(+) + fusicocca-2,10(14)-diene-8beta-ol | cytoplasm | - | Fusarium_graminearum@Seq_12692 | -
MNXR100447 | ATP [cytoplasm] + glutathione [extracellular] + H2O [cytoplasm] → ADP [cytoplasm] + glutathione [cytoplasm] + H+ [cytoplasm] + phosphate [cytoplasm] | several | - | YKL209C or Fusarium_graminearum@Seq_11064 or YKL209C or Fusarium_graminearum@Seq_12947 or YKL209C or YKL209C or Fusarium_graminearum@Seq_3346 or YKL209C or YKL209C or YKL209C or YKL209C or YKL209C or Fusarium_graminearum@Seq_755 or YKL209C | -
R06758 | oxygen + 3-dimethylallyl-4-hydroxyphenylpyruvate → CO2 + 3-Dimethylallyl-4-hydroxymandelic acid | cytoplasm | - | Fusarium_graminearum@Seq_10300 or Fusarium_graminearum@Seq_794 | -
MNXR118642 | H+ + NADPH + D-fructuronate → NADP(+) + D-mannonate | cytoplasm | - | Fusarium_graminearum@Seq_6040 or Fusarium_graminearum@Seq_9093 | -
"dimethyl sulfide,DH:oxygen oxidoreductase" | H+ + NADH + oxygen + dimethyl sulfide → formaldehyde + H2O + methanethiol + NAD | cytoplasm | 1.14.13.131 | Fusarium_graminearum@Seq_6302 | -
Chlorogenate hydroloase | H2O + chlorogenate → H+ + L-quinate + trans-caffeate | cytoplasm | 3.1.1.42 | Fusarium_graminearum@Seq_12290 or Fusarium_graminearum@Seq_12694 or Fusarium_graminearum@Seq_4732 or Fusarium_graminearum@Seq_6585 or Fusarium_graminearum@Seq_7309 | -
L-quinate:D+ 3-oxidoreductase;Quinate:D+ 5-oxidoreductase | NAD + L-quinate → 3-dehydroquinate + H+ + NADH | cytoplasm | 1.1.1.24, 1.1.1.282 | Fusarium_graminearum@Seq_10433 or Fusarium_graminearum@Seq_4372 or Fusarium_graminearum@Seq_7097 | -
"Caffeate:CoA ligase (AMP-forming);3,4-Dihydroxy-trans-cinnamate:CoA ligase (AMP-forming)" | ATP + CoA + trans-caffeate → AMP + diphosphate + caffeoyl-CoA | cytoplasm | 6.2.1.12 | Fusarium_graminearum@Seq_10562 or Fusarium_graminearum@Seq_13282 or Fusarium_graminearum@Seq_2559 or Fusarium_graminearum@Seq_316 or Fusarium_graminearum@Seq_3776 or Fusarium_graminearum@Seq_5207 or Fusarium_graminearum@Seq_5492 or Fusarium_graminearum@Seq_78 or Fusarium_graminearum@Seq_9323 | -
MNXR117280 | apo-4'-lycopenoate → neurosporaxanthin | cytoplasm | - | Fusarium_graminearum@Seq_12889 | -
3-hydroxypropanoate:D+ oxidoreductase | NAD + 3-hydroxypropanoate → H+ + NADH + 3-oxopropanoate | cytoplasm | 1.1.1.59 | Fusarium_graminearum@Seq_12891 | -
MNXR97026 | ATP [cytoplasm] + H2O [cytoplasm] + L-cysteine [extracellular] → ADP [cytoplasm] + H+ [cytoplasm] + L-cysteine [cytoplasm] + phosphate [cytoplasm] | several | 3.6.3.21 | YKL209C or Fusarium_graminearum@Seq_11064 or YKL209C or Fusarium_graminearum@Seq_12947 or YKL209C or YKL209C or Fusarium_graminearum@Seq_3346 or YKL209C or YKL209C or YKL209C or YKL209C or YKL209C or Fusarium_graminearum@Seq_755 or YKL209C | -
"Benzene-1,2,4-triol:oxygen 1,2-oxidoreductase (decyclizing)" | oxygen + benzene-1,2,4-triol → 2 H+ + maleylacetate | cytoplasm | 1.1.3.17 | Fusarium_graminearum@Seq_9754 or Fusarium_graminearum@Seq_9318 | -
(2R)-3-sulfolactate:D+ oxidoreductase | NAD + (R)-3-sulfolactate ⇌ H+ + NADH + 3-sulfopyruvate | cytoplasm | 3.1.1.-, 3.1.1.1 | Fusarium_graminearum@Seq_3504 | -
"quercetin:oxygen 2,3-oxidoreductase (decyclizing)" | oxygen + quercetin → CO + 2-(3,4-dihydroxybenzoyloxy)-4,6-dihydroxybenzoate | cytoplasm | 4.2.1.20 | Fusarium_graminearum@Seq_8055 | -
MNXR120616 | H+ + NADPH + oxygen + 3,15-acetyldeoxynivalenol → H2O + NADP(+) + 3,15-diacetylnivalenol | cytoplasm | 1.2.1.16, 1.2.1.24 | Fusarium_graminearum@Seq_1418 | -
Nitroethane:oxygen oxidoreductase | H2O + oxygen + Ethylnitronate → acetaldehyde + H+ + hydrogen peroxide + Nitrite | cytoplasm | - | Fusarium_graminearum@Seq_9138 | -
MNXR120343 | H+ + NADPH + oxygen + 20-hydroxy-prefusarin → H2O + NADP(+) + 20-hydroxy-13-14 epoxy-prefusarin | cytoplasm | 1.7.3.1 | Fusarium_graminearum@Seq_3268 | -
MNXR95319 | FAD + H+ + 2-methylpropanoyl-CoA → FADH2 + (2E)-2-methylpropenoyl-CoA | cytoplasm | 2.8.1.2 | Fusarium_graminearum@Seq_2275 | -
MNXR123705 | H+ + NADPH + cholesta-5,7,24-trien-3beta-ol → NADP(+) + cholesta-5,24-dien-3beta-ol | cytoplasm | 1.2.1.3, 1.2.1.5 | Fusarium_graminearum@Seq_10334 | -
cholesterol:DP+ Delta24-oxidoreductase | H+ + NADPH + cholesta-5,24-dien-3beta-ol → NADP(+) + cholesterol | cytoplasm | 1.3.1.72 | Fusarium_graminearum@Seq_10524 or Fusarium_graminearum@Seq_3948 or Fusarium_graminearum@Seq_9356 | -
R07048 | H+ + NADPH + oxygen + (5Z,8Z,11Z,14Z)-eicosatetraenoate → H2O + NADP(+) + 14,15-epoxy-(5Z,8Z,11Z)-eicosatrienoate | cytoplasm | 1.14.14.1 | Fusarium_graminearum@Seq_3391 or Fusarium_graminearum@Seq_3680 or Fusarium_graminearum@Seq_5208 or Fusarium_graminearum@Seq_5864 or Fusarium_graminearum@Seq_7423 or Fusarium_graminearum@Seq_8525 | -
R07050 | H+ + NADPH + oxygen + (5Z,8Z,11Z,14Z)-eicosatetraenoate → H2O + NADP(+) + 11,12-epoxy-(5Z,8Z,14Z)-eicosatrienoate | cytoplasm | 1.14.13.-, 1.14.14.1 | Fusarium_graminearum@Seq_12232 or Fusarium_graminearum@Seq_3391 or Fusarium_graminearum@Seq_3680 or Fusarium_graminearum@Seq_5208 or Fusarium_graminearum@Seq_5864 or Fusarium_graminearum@Seq_7204 or Fusarium_graminearum@Seq_7423 or Fusarium_graminearum@Seq_8525 or Fusarium_graminearum@Seq_9155 or Fusarium_graminearum@Seq_9311 or Fusarium_graminearum@Seq_9428 or Fusarium_graminearum@Seq_9970 | -
R07051 | H+ + NADPH + oxygen + (5Z,8Z,11Z,14Z)-eicosatetraenoate → H2O + NADP(+) + 8,9-epoxy-(5Z,11Z,14Z)-eicosatrienoate | cytoplasm | 1.14.13.-, 1.14.14.1 | Fusarium_graminearum@Seq_3391 or Fusarium_graminearum@Seq_3680 or Fusarium_graminearum@Seq_5208 or Fusarium_graminearum@Seq_5864 or Fusarium_graminearum@Seq_7423 or Fusarium_graminearum@Seq_8525 | -
R07052 | H+ + NADPH + oxygen + (5Z,8Z,11Z,14Z)-eicosatetraenoate → H2O + NADP(+) + 5,6-epoxy-(8Z,11Z,14Z)-eicosatrienoate | cytoplasm | 1.14.13.-, 1.14.14.1 | Fusarium_graminearum@Seq_3391 or Fusarium_graminearum@Seq_3680 or Fusarium_graminearum@Seq_5208 or Fusarium_graminearum@Seq_5864 or Fusarium_graminearum@Seq_7423 or Fusarium_graminearum@Seq_8525 | -
R09442 | H+ + NADPH + oxygen + 7,12-dimethyltetraphene → H2O + NADP(+) + 7,12-Dimethylbenz[a]anthracene 5,6-oxide | cytoplasm | 1.14.14.1 | Fusarium_graminearum@Seq_3391 or Fusarium_graminearum@Seq_3680 or Fusarium_graminearum@Seq_5208 or Fusarium_graminearum@Seq_5864 | -
R03089 | H+ + NADPH + oxygen + 17beta-estradiol → H2O + NADP(+) + estriol | cytoplasm | 1.14.14.1 | Fusarium_graminearum@Seq_3391 or Fusarium_graminearum@Seq_3680 or Fusarium_graminearum@Seq_5208 or Fusarium_graminearum@Seq_5864 | -
"naphthalene, DPH:oxygen oxidoreductase (RH-hydroxylating or -epoxidizing)" | H+ + NADPH + oxygen + naphthalene → H2O + NADP(+) + (1R,2S)-naphthalene 1,2-oxide | cytoplasm | 1.14.14.1 | Fusarium_graminearum@Seq_3391 or Fusarium_graminearum@Seq_3536 or Fusarium_graminearum@Seq_3680 or Fusarium_graminearum@Seq_5208 or Fusarium_graminearum@Seq_5397 or Fusarium_graminearum@Seq_5864 or Fusarium_graminearum@Seq_7120 or Fusarium_graminearum@Seq_714 or Fusarium_graminearum@Seq_8792 or Fusarium_graminearum@Seq_9032 | -
"(1R,2S)-naphthalene 1,2-oxide hydrolase" | H2O + (1R,2S)-naphthalene 1,2-oxide ⇌ 1,2-dihydronaphthalene-1,2-diol | cytoplasm | 1.1.1.157 | Xylona_heveae@Seq_3776 or Fusarium_graminearum@Seq_1301 or Fusarium_graminearum@Seq_1445 or Fusarium_graminearum@Seq_2861 or Fusarium_graminearum@Seq_4714 or Xylona_heveae@Seq_3776 or Fusarium_graminearum@Seq_6401 or Fusarium_graminearum@Seq_6630 or Fusarium_graminearum@Seq_749 or Fusarium_graminearum@Seq_812 | -
"(1S,2R)-naphthalene 1,2-oxide hydrolase" | H2O + (1S,2R)-Naphthalene 1,2-oxide ⇌ 1,2-dihydronaphthalene-1,2-diol | cytoplasm | 3.3.2.9 | Xylona_heveae@Seq_3776 or Fusarium_graminearum@Seq_1301 or Fusarium_graminearum@Seq_1445 or Fusarium_graminearum@Seq_2861 or Fusarium_graminearum@Seq_4714 or Xylona_heveae@Seq_3776 or Fusarium_graminearum@Seq_6401 or Fusarium_graminearum@Seq_6630 or Fusarium_graminearum@Seq_749 or Fusarium_graminearum@Seq_812 | -
"Naphthalene, DPH:oxygen oxidoreductase (RH-hydroxylating or -epoxidizing)" | H+ + NADPH + oxygen + naphthalene → H2O + NADP(+) + (1S,2R)-Naphthalene 1,2-oxide | cytoplasm | 1.14.13.-, 1.14.14.1 | Fusarium_graminearum@Seq_3391 or Fusarium_graminearum@Seq_3536 or Fusarium_graminearum@Seq_3680 or Fusarium_graminearum@Seq_5208 or Fusarium_graminearum@Seq_5397 or Fusarium_graminearum@Seq_5864 or Fusarium_graminearum@Seq_7120 or Fusarium_graminearum@Seq_714 or Fusarium_graminearum@Seq_8792 or Fusarium_graminearum@Seq_9032 | -
(S)-3-Hydroxydodecanoyl-CoA hydro-lyase | (R)-3-hydroxylauroyl-CoA ⇌ H2O + trans-dodec-2-enoyl-CoA | cytoplasm | 1.1.1.211, 1.1.1.35 | Fusarium_graminearum@Seq_10687 or Fusarium_graminearum@Seq_2566 or Fusarium_graminearum@Seq_3286 or Fusarium_graminearum@Seq_459 or Fusarium_graminearum@Seq_7059 or Fusarium_graminearum@Seq_7235 | -
(S)-Hydroxyoctanoyl-CoA hydro-lyase | (3S)-hydroxyoctanoyl-CoA ⇌ H2O + trans-oct-2-enoyl-CoA | cytoplasm | 4.2.1.17, 4.2.1.74 | Fusarium_graminearum@Seq_10687 or Fusarium_graminearum@Seq_2566 or Fusarium_graminearum@Seq_3286 or Fusarium_graminearum@Seq_459 or Fusarium_graminearum@Seq_7059 or Fusarium_graminearum@Seq_7235 | -
microsomal epoxide hydrolase | H2O + 1a,11b-Dihydro-4,9-dimethylbenz[a]anthra[3,4-b]oxirene ⇌ trans-3,4-Dihydro-3,4-dihydroxy-7,12-dimethylbenz[a]anthracene | cytoplasm | 3.3.2.9 | Xylona_heveae@Seq_3776 or Fusarium_graminearum@Seq_1301 or Fusarium_graminearum@Seq_1445 or Fusarium_graminearum@Seq_2861 or Fusarium_graminearum@Seq_4714 or Xylona_heveae@Seq_3776 or Fusarium_graminearum@Seq_6401 or Fusarium_graminearum@Seq_6630 or Fusarium_graminearum@Seq_749 or Fusarium_graminearum@Seq_812 | -
"(24R,25R)-3alpha,7alpha,24-trihydroxy-5beta-cholestanoyl-CoA hydro-lyase [(24E)-3alpha,7alpha-Dihydroxy-5beta-cholest-24-enoyl-CoA-forming]" | H2O + (24E)-3alpha,7alpha-dihydroxy-5beta-cholest-24-en-26-oyl-CoA ⇌ 3alpha,7alpha,24-trihydroxy-5beta-cholestan-26-oyl-CoA | cytoplasm | 2.1.1.6 | Fusarium_graminearum@Seq_8779 or Fusarium_graminearum@Seq_4607 | -
"(24R,25R)-3alpha,7alpha,12alpha,24-tetrahydroxy-5beta-cholestanoyl-CoA:D+ oxidoreductase" | NAD + 3alpha,7alpha,12alpha,24-tetrahydroxy-5beta-cholestan-26-oyl-CoA ⇌ H+ + NADH + 3alpha,7alpha,12alpha-trihydroxy-24-oxo-5beta-cholestan-26-oyl-CoA | cytoplasm | 4.2.1.107 | Fusarium_graminearum@Seq_8779 or Fusarium_graminearum@Seq_4607 | -
"(24R,25R)-3alpha,7alpha,12alpha,24-tetrahydroxy-5beta-cholestanoyl-CoA hydro-lyase [(24E)-3alpha,7alpha,12alpha-trihydroxy-5beta-cholest-24-enoyl-CoA-forming]" | 3alpha,7alpha,12alpha,24-tetrahydroxy-5beta-cholestan-26-oyl-CoA ⇌ H2O + (24E)-3alpha,7alpha,12alpha-trihydroxy-5beta-cholest-24-en-26-oyl-CoA | cytoplasm | 1.1.1.35 | Fusarium_graminearum@Seq_8779 or Fusarium_graminearum@Seq_4607 | -
geranylgeranyl-diphosphate:geranylgeranyl-diphosphate geranylgeranyltransferase (15-cis-phytoene forming) | 2 geranylgeranyl diphosphate → 2 diphosphate + 15-cis-phytoene | cytoplasm | 2.7.1.46 | Fusarium_graminearum@Seq_12889 | -
"3-methylbutanoyl-CoA:electron-transfer flavoprotein 2,3-oxidoreductase" | FADH2 + 3-methylbut-2-enoyl-CoA ⇌ FAD + H+ + 3-methylbutanoyl-CoA | cytoplasm | 1.3.8.7 | Fusarium_graminearum@Seq_3905 or Fusarium_graminearum@Seq_341 or Fusarium_graminearum@Seq_856 or Fusarium_graminearum@Seq_8307 or Fusarium_graminearum@Seq_9138 | -
butanal:D+ oxidoreductase (CoA-acylating) | CoA + NAD + butanal ⇌ H+ + NADH + butanoyl-CoA | cytoplasm | 1.2.1.44 | Fusarium_graminearum@Seq_5419 | -
"1,4-(1,3;1,4)-beta-D-glucan 4-glucanohydrolase" | H2O [cytoplasm] + (1,4-beta-D-glucosyl)n [extracellular] → beta-cellobiose [cytoplasm] + (1,4-beta-D-glucosyl)n [cytoplasm] | several | 1.1.3.9 | Fusarium_graminearum@Seq_8807 or Fusarium_graminearum@Seq_12504 | -
R07042 | H2O + beta-cellobiose → 2 D-glucose | cytoplasm | 3.2.1.21, 3.2.1.25, 3.2.1.74 | Fusarium_graminearum@Seq_3391 or Fusarium_graminearum@Seq_3680 or Fusarium_graminearum@Seq_5208 or Fusarium_graminearum@Seq_5864 or Fusarium_graminearum@Seq_7423 or Fusarium_graminearum@Seq_8525 | -
MNXR96760 | beta-cellobiose [cytoplasm] ⇌ beta-cellobiose [extracellular] | several | - | - | -
"3-methyl-2-oxobutanoate:[dihydrolipoyllysine-residue (2-methylpropanoyl)transferase] lipoyllysine 2-oxidoreductase (decarboxylating, acceptor-2-methylpropanoylating)" | 3-methyl-2-oxobutanoate + H+ + Enzyme N6-(lipoyl)lysine → CO2 + [Dihydrolipoyllysine-residue (2-methylpropanoyl)transferase] S-(2-methylpropanoyl)dihydrolipoyllysine | cytoplasm | 1.14.13.63 | Fusarium_graminearum@Seq_12276 | -
retinal:oxygen oxidoreductase | H2O + oxygen + 9-cis-retinal → H+ + hydrogen peroxide + 9-cis-retinoate | cytoplasm | 1.2.3.1 | Fusarium_graminearum@Seq_7445 | -
"L-gulono-1,4-lactone:oxygen 2-oxidoreductase" | H+ + hydrogen peroxide + 5-(1,2-dihydroxyethyl)-4-hydroxyoxolane-2,3-dione ⇌ oxygen + L-gulono-1,4-lactone | cytoplasm | 1.1.3.8 | Fusarium_graminearum@Seq_9095 | -
"L-gulono-1,4-lactone:oxygen 3-oxidoreductase" | oxygen + L-gulono-1,4-lactone → hydrogen peroxide + ascorbate | cytoplasm | 1.1.3.8 | Fusarium_graminearum@Seq_9095 | -
"L-Gulono-1,4-lactone lactonohydrolase" | H2O + L-gulono-1,4-lactone → H+ + L-gulonate | cytoplasm | 3.1.1.17, 3.1.1.25 | Fusarium_graminearum@Seq_2320 or Fusarium_graminearum@Seq_6801 | -
L-Gulonate:D+ 3-oxidoreductase | NAD + L-gulonate ⇌ H+ + NADH + 3-dehydro-L-gulonate | cytoplasm | 1.1.1.45 | Fusarium_graminearum@Seq_1022 or Fusarium_graminearum@Seq_29 or Fusarium_graminearum@Seq_432 | -
L-aminoadipate-semialdehyde dehydrogenase (NADPH) | ATP + H+ + L-2-aminoadipate + NADPH → AMP + diphosphate + L-allysine + NADP(+) | cytoplasm | 1.2.1.31, 1.2.1.95, 2.7.8.7 | YBR115C | -
phosphoribosylanthranilate isomerase | N-(5-phospho-beta-D-ribosyl)anthranilate → 1-(2-carboxyphenylamino)-1-deoxy-D-ribulose 5-phosphate | cytoplasm | 5.3.1.24 | YKL211C | -
1,6-beta-glucan synthase | UDP-D-glucose [cytoplasm] → (1->6)-beta-D-glucan [cell envelope] + H+ [cytoplasm] + UDP [cytoplasm] | several | - | - | -
carbohydrate pseudoreaction | 0.758047 (1->3)-beta-D-glucan [cell envelope] + 0.253277 (1->6)-beta-D-glucan [cell envelope] + 0.366017 glycogen [cytoplasm] + 0.719993 mannan [cytoplasm] + 0.140037 trehalose [cytoplasm] → carbohydrate [cytoplasm] | several | - | - | -
TRANS-RXNAVI-26524.ce.brachyexp.ERYTHRITOL_ERYTHRITOL | H+ [cytoplasm] + erythritol [cytoplasm] ⇌ H+ [extracellular] + erythritol [extracellular] | several | - | - | -
nitrite transport via diffusion (extracellular to periplasm) | Nitrite [extracellular] → Nitrite [cytoplasm] | several | - | - | -
Propane-1,2-diol transport via proton symport | H+ [cytoplasm] + propane-1,2-diol [cytoplasm] ⇌ H+ [extracellular] + propane-1,2-diol [extracellular] | several | - | - | -
D-gluconate:NADP+ 2-oxidoreductase | H+ + NADPH + 2-dehydro-D-gluconate → NADP(+) + D-gluconate | cytoplasm | 1.1.1.215 | - | -
2-ketogluconate transporter | H+ [cytoplasm] + 2-dehydro-D-gluconate [cytoplasm] ⇌ H+ [extracellular] + 2-dehydro-D-gluconate [extracellular] | several | - | - | -
deoxyhypusine synthase, cytosolic/mitochondrial | H2O [cytoplasm] + spermidine [cytoplasm] + ubiquinone-6 [mitochondrion] → 4-aminobutanal [cytoplasm] + trimethylenediamine [cytoplasm] + ubiquinol-6 [mitochondrion] | several | 2.5.1.46 | YHR068W | -
primary-amine oxidase | H2O + oxygen + trimethylenediamine → 3-aminopropanal + ammonium + hydrogen peroxide | cytoplasm | 1.4.3.21, 1.4.3.22 | Fusarium_graminearum@Seq_11028 or Fusarium_graminearum@Seq_11333 or Fusarium_graminearum@Seq_1176 or Fusarium_graminearum@Seq_2914 or Fusarium_graminearum@Seq_312 or Fusarium_graminearum@Seq_7230 or Fusarium_graminearum@Seq_9288 or Fusarium_graminearum@Seq_9299 | -
spermidine excretion | spermidine [cytoplasm] → spermidine [extracellular] | several | - | YKL174C | 15668236 Closed in the default model.
spermidine transport | H+ [cytoplasm] + spermidine [extracellular] ⇌ H+ [extracellular] + spermidine [cytoplasm] | several | - | YBR132C or YHL016C or YDR508C or YBR132C or YDR508C or YDR508C or YDR508C or YDR508C or YDR508C or YOR273C or YLL028W or YBR132C or YDR508C or YDR508C or YDR508C | 17218313, 9920864
spermidine transport | H+ [vacuole] + spermidine [cytoplasm] ⇌ H+ [cytoplasm] + spermidine [vacuole] | several | - | YLL028W or YOR273C | 11171066
spermidine:(acceptor) oxidoreductase | H2O + oxygen + spermidine → 4-aminobutanal + hydrogen peroxide + trimethylenediamine | cytoplasm | 1.5.3.14, 1.5.99.6 | Fusarium_graminearum@Seq_11325 or Fusarium_graminearum@Seq_13130 or Fusarium_graminearum@Seq_5237 or Fusarium_graminearum@Seq_5845 or Fusarium_graminearum@Seq_7060 | -
pyridoxamine kinase | ATP + pyridoxamine → ADP + H+ + pyridoxamine 5'-phosphate | cytoplasm | - | - | -
pyridoxamine phosphatase | H2O + pyridoxamine 5'-phosphate → phosphate + pyridoxamine | cytoplasm | - | - | -
palmitoyl-CoA hydrolase | H2O + trans-2,cis-9-octadecadienoyl-CoA → CoA + H+ + (9Z,12Z)-octadecadienoate | cytoplasm | 3.1.2.-, 3.1.2.2 | - | -
long-chain-fatty-acid---CoA ligase | ATP + CoA + (9Z,12Z)-octadecadienoate → AMP + diphosphate + trans-2,cis-9-octadecadienoyl-CoA | cytoplasm | 6.2.1.3 | - | -
linoleate:oxygen (8R)-oxidoreductase | oxygen + (9Z,12Z)-octadecadienoate → (8R,9Z,12Z)-8-hydroperoxyoctadeca-9,12-dienoate | cytoplasm | 1.13.11.60 | Fusarium_graminearum@Seq_12325 or Fusarium_graminearum@Seq_5254 or Fusarium_graminearum@Seq_609 | -